One subsystem of Empty model structure (CompBtBs/COBRAxy), a genome-scale metabolic model of an organism or community that the file does not name: 25 reactions and 43 genes.

reaction | equation | compartment | EC | gene rule | PMID
uptakeGln | glutaminec [cytosol] <=> glutaminex [extracellular] | several | - | (G_HGNC:11058 and G_HGNC:11026) or G_HGNC:18070 or G_HGNC:18044 or G_HGNC:11063 or G_HGNC:11064 or G_HGNC:9225 or (G_HGNC:26441 and G_HGNC:29437) or G_HGNC:13447 or G_HGNC:11047 or G_HGNC:13448 or G_HGNC:14679 or (G_HGNC:27960 and G_HGNC:29437) or (G_HGNC:27960 and G_HGNC:13557) | -
ExArg | argininex [extracellular] => argininec [cytosol] | several | - | G_HGNC:11047 or G_HGNC:11067 or (G_HGNC:26441 and G_HGNC:29437) or G_HGNC:11057 or G_HGNC:11060 or G_HGNC:11061 or (G_HGNC:11026 and G_HGNC:11065) or (G_HGNC:11064 and G_HGNC:11026) | -
ExPhe | phenylalaninex [extracellular] => phenylalaninec [cytosol] | several | - | G_HGNC:13448 or G_HGNC:11061 or G_HGNC:11047 or G_HGNC:11060 or G_HGNC:13447 or G_HGNC:11057 or G_HGNC:14679 or (G_HGNC:27960 and (G_HGNC:29437 or G_HGNC:13557)) or G_HGNC:17027 or G_HGNC:23087 or G_HGNC:9225 or G_HGNC:11063 or G_HGNC:11064 or G_HGNC:11066 or (G_HGNC:26441 and G_HGNC:29437) | -
ExIle | isoleucinex [extracellular] => isoleucinec [cytosol] | several | - | G_HGNC:11047 or (G_HGNC:27960 and G_HGNC:29437) or (G_HGNC:27960 and G_HGNC:13557) or G_HGNC:9225 or G_HGNC:23087 or G_HGNC:11063 or G_HGNC:11064 or (G_HGNC:26441 and G_HGNC:29437) | -
ExVal | valinex [extracellular] => valinec [cytosol] | several | - | G_HGNC:11047 or (G_HGNC:27960 and G_HGNC:29437) or (G_HGNC:27960 and G_HGNC:13557) or G_HGNC:9225 or G_HGNC:23087 or G_HGNC:11063 or G_HGNC:11064 or (G_HGNC:26441 and G_HGNC:29437) | -
ExMet | methionine [extracellular] => methioninec [cytosol] | several | - | G_HGNC:13447 or G_HGNC:11047 or G_HGNC:13448 or G_HGNC:10969 or (G_HGNC:27960 and G_HGNC:29437) or (G_HGNC:27960 and G_HGNC:13557) or G_HGNC:9225 or G_HGNC:23087 or G_HGNC:11063 or G_HGNC:11064 or (G_HGNC:26441 and G_HGNC:29437) | -
ExSer | serinec [cytosol] <=> serinex [extracellular] | several | - | G_HGNC:13447 or G_HGNC:11047 or G_HGNC:13448 or G_HGNC:14679 or (G_HGNC:27960 and G_HGNC:29437) or (G_HGNC:27960 and G_HGNC:13557) or G_HGNC:18070 or G_HGNC:11063 or G_HGNC:11064 or G_HGNC:18761 or G_HGNC:9225 or (G_HGNC:26441 and G_HGNC:29437) | -
ExGly | glycinec [cytosol] <=> glycinex [extracellular] | several | - | (G_HGNC:11058 and G_HGNC:11026) or G_HGNC:13447 or G_HGNC:11047 or G_HGNC:13448 or G_HGNC:14679 or (G_HGNC:27960 and G_HGNC:29437) or (G_HGNC:27960 and G_HGNC:13557) or G_HGNC:11056 or G_HGNC:11056 or G_HGNC:11063 or G_HGNC:11064 or G_HGNC:11051 or G_HGNC:18070 or (G_HGNC:26441 and G_HGNC:29437) or G_HGNC:18762 or G_HGNC:18761 | -
ExAsn | asparaginec [cytosol] <=> asparaginex [extracellular] | several | - | G_HGNC:13447 or G_HGNC:11047 or G_HGNC:13448 or G_HGNC:14679 or (G_HGNC:27960 and G_HGNC:29437) or (G_HGNC:27960 and G_HGNC:13557) or G_HGNC:18070 or G_HGNC:18044 or G_HGNC:11063 or G_HGNC:11064 or G_HGNC:9225 or (G_HGNC:26441 and G_HGNC:29437) | -
ExPro | prolinec [cytosol] <=> prolinex [extracellular] | several | - | G_HGNC:14679 or G_HGNC:13447 or G_HGNC:13448 or (G_HGNC:27960 and G_HGNC:29437) or (G_HGNC:27960 and G_HGNC:13557) or G_HGNC:11063 or G_HGNC:11064 or G_HGNC:11054 or (G_HGNC:30927 and G_HGNC:29437) or G_HGNC:19660 or G_HGNC:18762 or G_HGNC:18761 | -
ExAsp | aspartatec [cytosol] <=> aspartatex [extracellular] | several | - | G_HGNC:10944 or G_HGNC:10939 or G_HGNC:10941 or G_HGNC:10940 or G_HGNC:10945 or G_HGNC:18044 | -
ExHis | histidinex [extracellular] => histidinec [cytosol] | several | - | G_HGNC:11047 or G_HGNC:13448 or G_HGNC:14679 or G_HGNC:18044 or G_HGNC:11064 or G_HGNC:11067 or G_HGNC:18070 or G_HGNC:11047 or G_HGNC:11056 | -
ExLys | lysinex [extracellular] => lysinec [cytosol] | several | - | G_HGNC:11047 or G_HGNC:10969 or G_HGNC:11057 or G_HGNC:11060 or G_HGNC:14679 or G_HGNC:11061 or G_HGNC:11064 or G_HGNC:11067 | -
ExCys | cysteinec [cytosol] <=> cysteinex [extracellular] | several | - | G_HGNC:11047 or G_HGNC:13448 or (G_HGNC:27960 and G_HGNC:29437) or (G_HGNC:27960 and G_HGNC:13557) or G_HGNC:23087 or G_HGNC:11063 or G_HGNC:11064 or G_HGNC:18070 or (G_HGNC:26441 and G_HGNC:29437) | -
ExTyr | tyrosinec [cytosol] <=> tyrosinex [extracellular] | several | - | G_HGNC:17027 or G_HGNC:11047 or (G_HGNC:27960 and G_HGNC:29437) or (G_HGNC:27960 and G_HGNC:13557) or G_HGNC:11063 or G_HGNC:11064 or (G_HGNC:26441 and G_HGNC:29437) | -
ExThr | threoninex [extracellular] => threoninec [cytosol] | several | - | G_HGNC:11047 or G_HGNC:13447 or G_HGNC:13448 or (G_HGNC:27960 and G_HGNC:29437) or (G_HGNC:27960 and G_HGNC:13557) or G_HGNC:11063 or G_HGNC:11064 or G_HGNC:9225 | -
ExTrp | tryptophanx [extracellular] => tryptophanc [cytosol] | several | - | G_HGNC:11047 or (G_HGNC:27960 and G_HGNC:29437) or (G_HGNC:27960 and G_HGNC:13557) or G_HGNC:11063 or G_HGNC:11064 or (G_HGNC:26441 and G_HGNC:29437) or G_HGNC:19660 or G_HGNC:17027 | -
t_Lcystin_ser__L | cystinex [extracellular] + serinec [cytosol] => cystinec [cytosol] + serinex [extracellular] | several | - | G_HGNC:11025 and G_HGNC:11067 | -
ExLeu | leucinex [extracellular] => leucinec [cytosol] | several | - | G_HGNC:13447 or G_HGNC:11061 or G_HGNC:11026 or G_HGNC:11060 or G_HGNC:11057 or G_HGNC:11047 or G_HGNC:14679 or (G_HGNC:27960 and G_HGNC:29437) or (G_HGNC:27960 and G_HGNC:13557) or G_HGNC:9225 or G_HGNC:23087 or G_HGNC:11063 or G_HGNC:11064 or (G_HGNC:26441 and G_HGNC:29437) | -
t_Lcystin_leu__L | cystinex [extracellular] + leucinec [cytosol] => cystinec [cytosol] + leucinex [extracellular] | several | - | G_HGNC:11067 and G_HGNC:11025 | -
DmGlu | glutamatex [extracellular] => glutamatec [cytosol] | several | - | G_HGNC:10944 or G_HGNC:10939 or G_HGNC:10941 or G_HGNC:10940 or G_HGNC:10945 or G_HGNC:18044 or G_HGNC:10971 or (G_HGNC:26441 and G_HGNC:29437) | -
transporto of GLUVESSEC | ATPc [cytosol] + glutamatec [cytosol] + H2Oc [cytosol] => ADPc [cytosol] + glutamatex [extracellular] + Hc [cytosol] + Pic [cytosol] | several | 3.6.3.21 | G_HGNC:16703 or G_HGNC:20151 or G_HGNC:16704 | -
t_Lcystin_glu__L | cystinex [extracellular] + glutamatec [cytosol] => cystinec [cytosol] + glutamatex [extracellular] | several | - | G_HGNC:11059 and G_HGNC:11026 | -
ExAla | alaninex [extracellular] <=> alaninec [cytosol] | several | - | G_HGNC:13448 or G_HGNC:11060 or G_HGNC:11047 or G_HGNC:11057 or G_HGNC:13447 or G_HGNC:14679 or G_HGNC:11061 or (G_HGNC:27960 and G_HGNC:29437) or (G_HGNC:27960 and G_HGNC:13557) or G_HGNC:18070 or G_HGNC:18044 or G_HGNC:11063 or G_HGNC:11064 or G_HGNC:10942 or (G_HGNC:26441 and G_HGNC:29437) or G_HGNC:19660 or G_HGNC:18762 or G_HGNC:18761 | -
t_Lcystin_ala__L | cystinex [extracellular] + alaninec [cytosol] => cystinec [cytosol] + alaninex [extracellular] | several | - | G_HGNC:11067 and G_HGNC:11025 | -

Subsystem: ['Aminoacids uptake/secretion']